Transport, extracellular in Bordetella hinzii OH87 BAL007II (part 1 of 2)
Subsystem of AGORA 1.03 Bordetella hinzii OH87 BAL007II, a genome-scale metabolic model of Bordetella hinzii OH87 BAL007II. It holds 171 reactions and 278 genes.

- meso-2,6-Diaminoheptanedioate [extracellular space] + H+ [extracellular space] <-> meso-2,6-Diaminoheptanedioate [cytosol] + H+ [cytosol]. meso-2,6-Diaminoheptanedioate transport via proton symport, reversible, no gene assigned.
- 2-Hydroxyphenylacetate [extracellular space] + H+ [extracellular space] <-> 2-Hydroxyphenylacetate [cytosol] + H+ [cytosol]. 2-Hydroxyphenylacetate transport in via proton symport reversible, no gene assigned.
- L-dopa [extracellular space] + H+ [extracellular space] -> L-dopa [cytosol] + H+ [cytosol]. L-Dopa transport in via proton symport, no gene assigned.
- 3-hydroxycinnamic acid [extracellular space] + H+ [extracellular space] <-> 3-hydroxycinnamic acid [cytosol] + H+ [cytosol]. 3-hydroxycinnamic acid transport in via proton symport reversible, no gene assigned.
- 3-methyl-2-oxopentanoate [extracellular space] + H+ [extracellular space] <-> 3-methyl-2-oxopentanoate [cytosol] + H+ [cytosol]. 3-Methyl-2-oxopentanoate transport via proton symport reversible, no gene assigned.
- 4-Aminobenzoate [extracellular space] + H+ [extracellular space] -> 4-Aminobenzoate [cytosol] + H+ [cytosol]. 4-aminobenzoic acid transport via proton symport, no gene assigned.
- 4-hydroxybenzoate [extracellular space] + H+ [extracellular space] <-> 4-hydroxybenzoate [cytosol] + H+ [cytosol]. 4-Hydroxybenzoate transport via proton symport, no gene assigned.
- 5-hydroxy-L-tryptophan [extracellular space] + H+ [extracellular space] -> 5-hydroxy-L-tryptophan [cytosol] + H+ [cytosol]. L-Dopa transport in via proton symport, no gene assigned.
- acetoacetate [extracellular space] + H+ [extracellular space] <-> acetoacetate [cytosol] + H+ [cytosol]. Acetoacetate Transport via Proton Symport, encoded by g.240068.CDS.4413.
- N-acetyl-D-glucosamine [extracellular space] + Phosphoenolpyruvate [cytosol] -> N-acetyl-D-glucosamine 6-phosphate(2-) [cytosol] + pyruvate [cytosol]. N-Acetyl-D-glucosamine transport via PEP:Pyr PTS, encoded by unknown genes and g.240068.CDS.1714 and unknown gene.
- acetate [extracellular space] <-> acetate [cytosol]. acetate transporter, no gene assigned.
- Adenosylcobalamin [extracellular space] + ATP [cytosol] + H2O [cytosol] -> Adenosylcobalamin [cytosol] + ADP [cytosol] + H+ [cytosol] + phosphate [cytosol]. Adenosylcobalamin transport via ABC system, encoded by unknown gene and g.240068.CDS.3792 and unknown gene.
- L-alanyl-L-aspartate [extracellular space] + ATP [cytosol] + H2O [cytosol] -> ADP [cytosol] + L-alanyl-L-aspartate [cytosol] + H+ [cytosol] + phosphate [cytosol]. L-alanyl-L-aspartate transport via ABC system, encoded by (g.240068.CDS.1959 or g.240068.CDS.455 or g.240068.CDS.643 or g.240068.CDS.2202 or g.240068.CDS.2501) or g.240068.CDS.4070 or g.240068.CDS.2452 or (g.240068.CDS.111 or g.240068.CDS.776 or g.240068.CDS.1166 or g.240068.CDS.1938 or g.240068.CDS.3628 or g.240068.CDS.649 or g.240068.CDS.2063 or g.240068.CDS.674 or g.240068.CDS.112) or (g.240068.CDS.2941 or g.240068.CDS.1738 or g.240068.CDS.3085 or g.240068.CDS.4445 or g.240068.CDS.4538 or g.240068.CDS.1306 or g.240068.CDS.2231).
- L-alanyl-L-glutamine [extracellular space] + ATP [cytosol] + H2O [cytosol] -> ADP [cytosol] + L-alanyl-L-glutamine [cytosol] + H+ [cytosol] + phosphate [cytosol]. L-alanyl-L-glutamine transport via ABC system, encoded by (g.240068.CDS.643 or g.240068.CDS.2202 or g.240068.CDS.2501 or g.240068.CDS.455 or g.240068.CDS.1959) or g.240068.CDS.4070 or g.240068.CDS.2452 or (g.240068.CDS.776 or g.240068.CDS.111 or g.240068.CDS.1938 or g.240068.CDS.3628 or g.240068.CDS.1166 or g.240068.CDS.674 or g.240068.CDS.2063 or g.240068.CDS.649 or g.240068.CDS.112) or (g.240068.CDS.1306 or g.240068.CDS.2231 or g.240068.CDS.4445 or g.240068.CDS.2941 or g.240068.CDS.1738 or g.240068.CDS.3085 or g.240068.CDS.4538).
- L-alanyl-L-glutamate [extracellular space] + ATP [cytosol] + H2O [cytosol] -> ADP [cytosol] + L-alanyl-L-glutamate [cytosol] + H+ [cytosol] + phosphate [cytosol]. L-alanyl-L-glutamate transport via ABC system, encoded by (g.240068.CDS.1959 or g.240068.CDS.2202 or g.240068.CDS.643 or g.240068.CDS.2501 or g.240068.CDS.455) or g.240068.CDS.4070 or g.240068.CDS.2452 or (g.240068.CDS.1166 or g.240068.CDS.1938 or g.240068.CDS.3628 or g.240068.CDS.111 or g.240068.CDS.776 or g.240068.CDS.112 or g.240068.CDS.649 or g.240068.CDS.674 or g.240068.CDS.2063) or (g.240068.CDS.4445 or g.240068.CDS.3085 or g.240068.CDS.2941 or g.240068.CDS.1738 or g.240068.CDS.4538 or g.240068.CDS.1306 or g.240068.CDS.2231).
- L-alanylglycine [extracellular space] + ATP [cytosol] + H2O [cytosol] -> ADP [cytosol] + L-alanylglycine [cytosol] + H+ [cytosol] + phosphate [cytosol]. L-alanylglycine transport via ABC system, encoded by (g.240068.CDS.1959 or g.240068.CDS.2202 or g.240068.CDS.643 or g.240068.CDS.2501 or g.240068.CDS.455) or g.240068.CDS.4070 or g.240068.CDS.2452 or (g.240068.CDS.112 or g.240068.CDS.2063 or g.240068.CDS.674 or g.240068.CDS.649 or g.240068.CDS.3628 or g.240068.CDS.1938 or g.240068.CDS.1166 or g.240068.CDS.776 or g.240068.CDS.111) or (g.240068.CDS.2231 or g.240068.CDS.1306 or g.240068.CDS.4538 or g.240068.CDS.4445 or g.240068.CDS.2941 or g.240068.CDS.1738 or g.240068.CDS.3085).
- L-alanyl-L-histidine [extracellular space] + ATP [cytosol] + H2O [cytosol] -> ADP [cytosol] + L-alanyl-L-histidine [cytosol] + H+ [cytosol] + phosphate [cytosol]. L-alanyl-L-histidine transport via ABC system, encoded by (g.240068.CDS.455 or g.240068.CDS.2202 or g.240068.CDS.643 or g.240068.CDS.2501 or g.240068.CDS.1959) or g.240068.CDS.4070 or g.240068.CDS.2452 or (g.240068.CDS.112 or g.240068.CDS.674 or g.240068.CDS.2063 or g.240068.CDS.649 or g.240068.CDS.1938 or g.240068.CDS.3628 or g.240068.CDS.1166 or g.240068.CDS.776 or g.240068.CDS.111) or (g.240068.CDS.3085 or g.240068.CDS.2941 or g.240068.CDS.1738 or g.240068.CDS.4445 or g.240068.CDS.4538 or g.240068.CDS.1306 or g.240068.CDS.2231).
- L-alanyl-L-leucine [extracellular space] + ATP [cytosol] + H2O [cytosol] -> ADP [cytosol] + L-alanyl-L-leucine [cytosol] + H+ [cytosol] + phosphate [cytosol]. L-alanyl-L-leucine transport via ABC system, encoded by (g.240068.CDS.1959 or g.240068.CDS.2202 or g.240068.CDS.643 or g.240068.CDS.2501 or g.240068.CDS.455) or g.240068.CDS.4070 or g.240068.CDS.2452 or (g.240068.CDS.776 or g.240068.CDS.111 or g.240068.CDS.3628 or g.240068.CDS.1938 or g.240068.CDS.1166 or g.240068.CDS.674 or g.240068.CDS.2063 or g.240068.CDS.649 or g.240068.CDS.112) or (g.240068.CDS.1306 or g.240068.CDS.2231 or g.240068.CDS.4445 or g.240068.CDS.2941 or g.240068.CDS.1738 or g.240068.CDS.3085 or g.240068.CDS.4538).
- L-alanyl-L-threonine [extracellular space] + ATP [cytosol] + H2O [cytosol] -> ADP [cytosol] + L-alanyl-L-threonine [cytosol] + H+ [cytosol] + phosphate [cytosol]. L-alanyl-L-threonine transport via ABC system, encoded by (g.240068.CDS.643 or g.240068.CDS.2202 or g.240068.CDS.2501 or g.240068.CDS.455 or g.240068.CDS.1959) or g.240068.CDS.4070 or g.240068.CDS.2452 or (g.240068.CDS.1938 or g.240068.CDS.3628 or g.240068.CDS.1166 or g.240068.CDS.776 or g.240068.CDS.111 or g.240068.CDS.112 or g.240068.CDS.2063 or g.240068.CDS.674 or g.240068.CDS.649) or (g.240068.CDS.2231 or g.240068.CDS.1306 or g.240068.CDS.4538 or g.240068.CDS.3085 or g.240068.CDS.2941 or g.240068.CDS.1738 or g.240068.CDS.4445).
- L-alanine [extracellular space] + H+ [extracellular space] <-> L-alanine [cytosol] + H+ [cytosol]. L-Alanine Reversible Transport via Proton Symport, no gene assigned.
- Arbutin [extracellular space] + Phosphoenolpyruvate [cytosol] -> Arbutin 6-phosphate [cytosol] + pyruvate [cytosol]. arbutin transport via PEP:Pyr PTS, encoded by unknown genes and g.240068.CDS.1714 and unknown genes.
- L-arabinose [extracellular space] + ATP [cytosol] + H2O [cytosol] -> ADP [cytosol] + L-arabinose [cytosol] + H+ [cytosol] + phosphate [cytosol]. L-arabinose transport via ABC system (EC 3.6.3.17), encoded by unknown gene and g.240068.CDS.2872 and unknown gene.
- L-argininium(1+) [extracellular space] + H+ [extracellular space] -> L-argininium(1+) [cytosol] + H+ [cytosol]. L arginine transport in via proton symport, no gene assigned.
- L-argininium(1+) [extracellular space] + Ornithine [cytosol] <-> L-argininium(1+) [cytosol] + Ornithine [extracellular space]. Y+Lat2 Utilized Transport, encoded by g.240068.CDS.4180.
- ATP [cytosol] + H2O [cytosol] + Ornithine [extracellular space] -> ADP [cytosol] + H+ [cytosol] + Ornithine [cytosol] + phosphate [cytosol]. ornithine transport via ABC system (EC 3.6.3.21), encoded by g.240068.CDS.272.
- L-asparagine [extracellular space] + H+ [extracellular space] <-> L-asparagine [cytosol] + H+ [cytosol]. L-asparagine reversible transport via proton symport, no gene assigned.
- arsenite [extracellular space] <-> arsenite [cytosol]. arsenite transport via diffusion, encoded by g.240068.CDS.4540.
- arsenate [extracellular space] <-> arsenate [cytosol]. Arsenate transport via permease, encoded by g.240068.CDS.4540.
- L-aspartate(1-) [extracellular space] + ATP [cytosol] + H2O [cytosol] -> ADP [cytosol] + L-aspartate(1-) [cytosol] + H+ [cytosol] + phosphate [cytosol]. L-aspartate transport via ABC system (EC 3.6.3.21), encoded by g.240068.CDS.3672 and (g.240068.CDS.3094 or g.240068.CDS.1633 or g.240068.CDS.2274) and g.240068.CDS.3641 and (g.240068.CDS.3819 or g.240068.CDS.3537).
- L-aspartate(1-) [extracellular space] + H+ [extracellular space] <-> L-aspartate(1-) [cytosol] + H+ [cytosol]. L-aspartate reversible transport via proton symport, no gene assigned.
- (R)-3-hydroxybutyrate [extracellular space] <-> (R)-3-hydroxybutyrate [cytosol]. Transport of (R)-3-hydroxybutanoate [extraorganism-cytosol](passive), encoded by g.240068.CDS.2827.
- ATP [cytosol] + Biotin [extracellular space] + H2O [cytosol] -> ADP [cytosol] + Biotin [cytosol] + H+ [cytosol] + phosphate [cytosol]. Biotin transport via ABC system, encoded by g.240068.CDS.3554.
- ATP [cytosol] + butanesulfonate [extracellular space] + H2O [cytosol] -> ADP [cytosol] + butanesulfonate [cytosol] + H+ [cytosol] + phosphate [cytosol]. butanesulfonate transport via ABC system, encoded by (g.240068.CDS.852 or g.240068.CDS.2171 or g.240068.CDS.146) and g.240068.CDS.2096 and (g.240068.CDS.2948 or g.240068.CDS.1643 or g.240068.CDS.2888).
- butyrate [extracellular space] + H+ [extracellular space] -> butyrate [cytosol] + H+ [cytosol]. Butyrate transport via proton symport, encoded by g.240068.CDS.4413.
- calcium(2+) [extracellular space] + H+ [cytosol] -> calcium(2+) [cytosol] + H+ [extracellular space]. Calcium transport via proton antiport, irreversible, encoded by unknown gene.
- ATP [cytosol] + Cob(I)alamin [extracellular space] + H2O [cytosol] -> ADP [cytosol] + Cob(I)alamin [cytosol] + H+ [cytosol] + phosphate [cytosol]. Cob(1)alamin transport via ABC system (EC 3.6.3.33), encoded by (g.240068.CDS.3864 or g.240068.CDS.862) and g.240068.CDS.3792 and unknown genes.
- ATP [cytosol] + Cob(II)alamin [extracellular space] + H2O [cytosol] -> ADP [cytosol] + Cob(II)alamin [cytosol] + H+ [cytosol] + phosphate [cytosol]. Cob(II)alamin transport via ABC system, encoded by unknown genes and g.240068.CDS.3792.
- ATP [cytosol] + Cadmium [cytosol] + H2O [cytosol] -> ADP [cytosol] + Cadmium [extracellular space] + H+ [cytosol] + phosphate [cytosol]. cadmium transport out via ABC system (EC 3.6.3.3, 3.6.3.46), encoded by g.240068.CDS.2818 or g.240068.CDS.749 or g.240068.CDS.1834 or g.240068.CDS.637.
- ATP [cytosol] + L-cysteinylglycine [extracellular space] + H2O [cytosol] -> ADP [cytosol] + L-cysteinylglycine [cytosol] + H+ [cytosol] + phosphate [cytosol]. L-cysteinylglycine transport via ABC system, encoded by (g.240068.CDS.1959 or g.240068.CDS.455 or g.240068.CDS.2202 or g.240068.CDS.2501 or g.240068.CDS.643) or g.240068.CDS.4070 or g.240068.CDS.2452 or (g.240068.CDS.112 or g.240068.CDS.674 or g.240068.CDS.2063 or g.240068.CDS.649 or g.240068.CDS.3628 or g.240068.CDS.1938 or g.240068.CDS.1166 or g.240068.CDS.776 or g.240068.CDS.111) or (g.240068.CDS.1306 or g.240068.CDS.2231 or g.240068.CDS.1738 or g.240068.CDS.2941 or g.240068.CDS.3085 or g.240068.CDS.4445 or g.240068.CDS.4538).
- Choline [extracellular space] + H+ [extracellular space] <-> Choline [cytosol] + H+ [cytosol]. choline transport via proton symport, reversible, encoded by g.240068.CDS.917.
- CO2 [extracellular space] <-> CO2 [cytosol]. CO2 Transporter via Diffusion, encoded by unknown gene.
- Co2+ [cytosol] <-> Co2+ [extracellular space]. cobalt transport in/out via permease (no H+), encoded by g.240068.CDS.396.
- L-cysteine [extracellular space] + H+ [extracellular space] <-> L-cysteine [cytosol] + H+ [cytosol]. L-cysteine reversible transport via proton symport, no gene assigned.
- 2,3-dihydroxicinnamic acid [extracellular space] + H+ [extracellular space] <-> 2,3-dihydroxicinnamic acid [cytosol] + H+ [cytosol]. 2,3-dihydroxicinnamic acid transport in via proton symport reversible, no gene assigned.
- 3-(2,3-Dihydroxyphenyl)propanoate [extracellular space] + H+ [extracellular space] <-> 3-(2,3-Dihydroxyphenyl)propanoate [cytosol] + H+ [cytosol]. 3-(2,3-Dihydroxyphenyl)propanoate transport in via proton symport reversible, no gene assigned.
- dopaminium(1+) [cytosol] + H+ [cytosol] -> dopaminium(1+) [extracellular space] + H+ [extracellular space]. Dopamine transport out via proton symport, no gene assigned.
- ATP [cytosol] + 2-deoxy-D-ribose [extracellular space] + H2O [cytosol] -> ADP [cytosol] + 2-deoxy-D-ribose [cytosol] + H+ [cytosol] + phosphate [cytosol]. Deoxyribose transport via ABC system, encoded by unknown gene and (g.240068.CDS.1094 or g.240068.CDS.2468 or g.240068.CDS.2650) and unknown genes.
- ATP [cytosol] + ethanesulfonate [extracellular space] + H2O [cytosol] -> ADP [cytosol] + ethanesulfonate [cytosol] + H+ [cytosol] + phosphate [cytosol]. ethanesulfonate transport via ABC system, encoded by (g.240068.CDS.2888 or g.240068.CDS.2948 or g.240068.CDS.1643) and (g.240068.CDS.852 or g.240068.CDS.2171 or g.240068.CDS.146) and g.240068.CDS.2096.
- ATP [cytosol] + Fe2+ [extracellular space] + H2O [cytosol] -> ADP [cytosol] + Fe2+ [cytosol] + H+ [cytosol] + phosphate [cytosol]. iron (II) transport via ABC system, no gene assigned.
- 2 Fe2+ + H+ + NAD+ <-> 2 Fe3+ + NADH in the cytosol. Fe2 NAD oxidoreductase, encoded by g.240068.CDS.2513 or g.240068.CDS.548.
- ATP [cytosol] + Fe3+ [extracellular space] + H2O [cytosol] -> ADP [cytosol] + Fe3+ [cytosol] + H+ [cytosol] + phosphate [cytosol]. iron (III) transport via ABC system (EC 3.6.3.30), encoded by unknown gene.
- ATP [cytosol] + 2 Citrate [extracellular space] + Fe3+ [extracellular space] + H2O [cytosol] -> ADP [cytosol] + 2 Citrate [cytosol] + Fe3+ [cytosol] + H+ [cytosol] + phosphate [cytosol]. iron (III) dicitrate transport via ABC system, encoded by g.240068.CDS.986.
- D-Fructose [extracellular space] + Phosphoenolpyruvate [cytosol] -> D-Fructose 1-phosphate [cytosol] + pyruvate [cytosol]. D-fructose transport via PEP:Pyr PTS, encoded by g.240068.CDS.1714 and unknown genes.
- Fumarate [extracellular space] + H+ [extracellular space] <-> Fumarate [cytosol] + H+ [cytosol]. fumarate reversible transport via symport, encoded by (g.240068.CDS.1161 or g.240068.CDS.994 or g.240068.CDS.642 or g.240068.CDS.4319 or g.240068.CDS.2594 or g.240068.CDS.2704) or g.240068.CDS.4563.
- D-Galactonate [extracellular space] + H+ [extracellular space] <-> D-Galactonate [cytosol] + H+ [cytosol]. D-galactonate transport via proton symport, reversible, encoded by g.240068.CDS.1705 or g.240068.CDS.3400.
- galactitol [extracellular space] + Phosphoenolpyruvate [cytosol] -> Galactitol 1-phosphate [cytosol] + pyruvate [cytosol]. Galactitol transport via PEP:Pyr PTS, encoded by unknown genes and g.240068.CDS.1714 and unknown genes.
- D-Glucosamine [extracellular space] + Phosphoenolpyruvate [cytosol] -> D-Glucosamine 6-phosphate [cytosol] + pyruvate [cytosol]. D-glucosamine transport via PEP:Pyr PTS, encoded by unknown gene and g.240068.CDS.1714.
- glycolaldehyde [extracellular space] <-> glycolaldehyde [cytosol]. Glycoaldehydye reversible transport, no gene assigned.
- ATP [cytosol] + D-glucose [extracellular space] + H2O [cytosol] -> ADP [cytosol] + D-glucose [cytosol] + H+ [cytosol] + phosphate [cytosol]. D-glucose transport via ABC system (EC 3.6.3.17), encoded by unknown gene and g.240068.CDS.2872 and unknown gene.
- D-glucose [extracellular space] + Phosphoenolpyruvate [cytosol] -> D-Glucose 6-phosphate [cytosol] + pyruvate [cytosol]. D-glucose transport via PEP:Pyr PTS, encoded by unknown gene and g.240068.CDS.1714 and unknown genes.
- ATP [cytosol] + L-glutamine [extracellular space] + H2O [cytosol] -> ADP [cytosol] + L-glutamine [cytosol] + H+ [cytosol] + phosphate [cytosol]. L-glutamine transport via ABC system (EC 3.6.3.21), encoded by (g.240068.CDS.3432 or g.240068.CDS.1770 or g.240068.CDS.717 or g.240068.CDS.1446) and unknown genes.
- L-glutamine [extracellular space] + H+ [extracellular space] <-> L-glutamine [cytosol] + H+ [cytosol]. L-glutamine reversible transport via proton symport, no gene assigned.
- ATP [cytosol] + L-glutamate(1-) [extracellular space] + H2O [cytosol] -> ADP [cytosol] + L-glutamate(1-) [cytosol] + H+ [cytosol] + phosphate [cytosol]. L-glutamate transport via ABC system (EC 3.6.3.21), encoded by g.240068.CDS.3672 and g.240068.CDS.3641 and (g.240068.CDS.3094 or g.240068.CDS.2274 or g.240068.CDS.1633) and (g.240068.CDS.3819 or g.240068.CDS.3537).
- L-glutamate(1-) [extracellular space] + H+ [extracellular space] <-> L-glutamate(1-) [cytosol] + H+ [cytosol]. L-glutamate transport via proton symport, reversible, encoded by g.240068.CDS.1786.
- ATP [cytosol] + Glycyl-L-asparagine [extracellular space] + H2O [cytosol] -> ADP [cytosol] + Glycyl-L-asparagine [cytosol] + H+ [cytosol] + phosphate [cytosol]. Glycyl-L-asparagine transport via ABC system, encoded by (g.240068.CDS.1959 or g.240068.CDS.2501 or g.240068.CDS.2202 or g.240068.CDS.643 or g.240068.CDS.455) or g.240068.CDS.4070 or g.240068.CDS.2452 or (g.240068.CDS.112 or g.240068.CDS.674 or g.240068.CDS.2063 or g.240068.CDS.649 or g.240068.CDS.3628 or g.240068.CDS.1938 or g.240068.CDS.1166 or g.240068.CDS.776 or g.240068.CDS.111) or (g.240068.CDS.1306 or g.240068.CDS.2231 or g.240068.CDS.4445 or g.240068.CDS.3085 or g.240068.CDS.2941 or g.240068.CDS.1738 or g.240068.CDS.4538).
- ATP [cytosol] + Glycyl-L-aspartate [extracellular space] + H2O [cytosol] -> ADP [cytosol] + Glycyl-L-aspartate [cytosol] + H+ [cytosol] + phosphate [cytosol]. Glycyl-L-aspartate transport via ABC system, encoded by (g.240068.CDS.2501 or g.240068.CDS.2202 or g.240068.CDS.643 or g.240068.CDS.455 or g.240068.CDS.1959) or g.240068.CDS.4070 or g.240068.CDS.2452 or (g.240068.CDS.1166 or g.240068.CDS.1938 or g.240068.CDS.3628 or g.240068.CDS.111 or g.240068.CDS.776 or g.240068.CDS.112 or g.240068.CDS.649 or g.240068.CDS.674 or g.240068.CDS.2063) or (g.240068.CDS.1306 or g.240068.CDS.2231 or g.240068.CDS.4445 or g.240068.CDS.3085 or g.240068.CDS.2941 or g.240068.CDS.1738 or g.240068.CDS.4538).
- ATP [cytosol] + glycine betaine [extracellular space] + H2O [cytosol] -> ADP [cytosol] + glycine betaine [cytosol] + H+ [cytosol] + phosphate [cytosol]. Glycine betaine transport via ABC system, encoded by g.240068.CDS.3955 or g.240068.CDS.3230.
- ATP [cytosol] + Glycerol 3-phosphate [extracellular space] + H2O [cytosol] -> ADP [cytosol] + Glycerol 3-phosphate [cytosol] + H+ [cytosol] + phosphate [cytosol]. sn-Glycerol 3-phosphate transport via ABC system (EC 3.6.3.20), encoded by (g.240068.CDS.3407 or g.240068.CDS.1110 or g.240068.CDS.2884) or (g.240068.CDS.3118 or g.240068.CDS.2725 or g.240068.CDS.1888) or (g.240068.CDS.1683 or g.240068.CDS.2495) or g.240068.CDS.1344.
- ATP [cytosol] + Gly-Cys [extracellular space] + H2O [cytosol] -> ADP [cytosol] + Gly-Cys [cytosol] + H+ [cytosol] + phosphate [cytosol]. Gly-Cys ABC transporter, encoded by (g.240068.CDS.2501 or g.240068.CDS.2202 or g.240068.CDS.643 or g.240068.CDS.455 or g.240068.CDS.1959) or g.240068.CDS.4070 or g.240068.CDS.2452 or (g.240068.CDS.111 or g.240068.CDS.776 or g.240068.CDS.1166 or g.240068.CDS.1938 or g.240068.CDS.3628 or g.240068.CDS.649 or g.240068.CDS.674 or g.240068.CDS.2063 or g.240068.CDS.112) or (g.240068.CDS.2231 or g.240068.CDS.1306 or g.240068.CDS.4538 or g.240068.CDS.3085 or g.240068.CDS.2941 or g.240068.CDS.1738 or g.240068.CDS.4445).
- Glycerol [cytosol] <-> Glycerol [extracellular space]. Glycerol Transport via Channel, no gene assigned.
- ATP [cytosol] + Glycyl-L-glutamine [extracellular space] + H2O [cytosol] -> ADP [cytosol] + Glycyl-L-glutamine [cytosol] + H+ [cytosol] + phosphate [cytosol]. Glycyl-L-glutamine transport via ABC system, encoded by (g.240068.CDS.1959 or g.240068.CDS.2501 or g.240068.CDS.2202 or g.240068.CDS.643 or g.240068.CDS.455) or g.240068.CDS.4070 or g.240068.CDS.2452 or (g.240068.CDS.1166 or g.240068.CDS.1938 or g.240068.CDS.3628 or g.240068.CDS.111 or g.240068.CDS.776 or g.240068.CDS.112 or g.240068.CDS.649 or g.240068.CDS.674 or g.240068.CDS.2063) or (g.240068.CDS.1306 or g.240068.CDS.2231 or g.240068.CDS.4445 or g.240068.CDS.3085 or g.240068.CDS.2941 or g.240068.CDS.1738 or g.240068.CDS.4538).
- ATP [cytosol] + Glycyl-L-glutamate [extracellular space] + H2O [cytosol] -> ADP [cytosol] + Glycyl-L-glutamate [cytosol] + H+ [cytosol] + phosphate [cytosol]. Glycyl-L-glutamate transport via ABC system, encoded by (g.240068.CDS.1959 or g.240068.CDS.2202 or g.240068.CDS.643 or g.240068.CDS.2501 or g.240068.CDS.455) or g.240068.CDS.4070 or g.240068.CDS.2452 or (g.240068.CDS.776 or g.240068.CDS.111 or g.240068.CDS.1938 or g.240068.CDS.3628 or g.240068.CDS.1166 or g.240068.CDS.674 or g.240068.CDS.2063 or g.240068.CDS.649 or g.240068.CDS.112) or (g.240068.CDS.4445 or g.240068.CDS.3085 or g.240068.CDS.2941 or g.240068.CDS.1738 or g.240068.CDS.4538 or g.240068.CDS.1306 or g.240068.CDS.2231).
- Glycylleucine [extracellular space] + H+ [extracellular space] -> Glycylleucine [cytosol] + H+ [cytosol]. Transport of Glycylleucine by the Apical Pept1 Amino Acid Transporters, encoded by (g.240068.CDS.1959 or g.240068.CDS.455 or g.240068.CDS.2202 or g.240068.CDS.2501 or g.240068.CDS.643) or g.240068.CDS.4070 or g.240068.CDS.2452 or (g.240068.CDS.1938 or g.240068.CDS.3628 or g.240068.CDS.1166 or g.240068.CDS.776 or g.240068.CDS.111 or g.240068.CDS.112 or g.240068.CDS.674 or g.240068.CDS.2063 or g.240068.CDS.649) or (g.240068.CDS.1306 or g.240068.CDS.2231 or g.240068.CDS.3085 or g.240068.CDS.2941 or g.240068.CDS.1738 or g.240068.CDS.4445 or g.240068.CDS.4538).
- ATP [cytosol] + Glycyl-L-methionine [extracellular space] + H2O [cytosol] -> ADP [cytosol] + Glycyl-L-methionine [cytosol] + H+ [cytosol] + phosphate [cytosol]. Glycyl-L-methionine transport via ABC system, encoded by (g.240068.CDS.2202 or g.240068.CDS.2501 or g.240068.CDS.643 or g.240068.CDS.455 or g.240068.CDS.1959) or g.240068.CDS.4070 or g.240068.CDS.2452 or (g.240068.CDS.112 or g.240068.CDS.649 or g.240068.CDS.2063 or g.240068.CDS.674 or g.240068.CDS.1166 or g.240068.CDS.1938 or g.240068.CDS.3628 or g.240068.CDS.111 or g.240068.CDS.776) or (g.240068.CDS.4538 or g.240068.CDS.2941 or g.240068.CDS.3085 or g.240068.CDS.1738 or g.240068.CDS.4445 or g.240068.CDS.2231 or g.240068.CDS.1306).
- ATP [cytosol] + Glycylphenylalanine [extracellular space] + H2O [cytosol] -> ADP [cytosol] + Glycylphenylalanine [cytosol] + H+ [cytosol] + phosphate [cytosol]. Glycyl-L-phenylalanine transport via ABC system, encoded by (g.240068.CDS.1959 or g.240068.CDS.455 or g.240068.CDS.2501 or g.240068.CDS.2202 or g.240068.CDS.643) or g.240068.CDS.4070 or g.240068.CDS.2452 or (g.240068.CDS.1166 or g.240068.CDS.3628 or g.240068.CDS.1938 or g.240068.CDS.111 or g.240068.CDS.776 or g.240068.CDS.112 or g.240068.CDS.649 or g.240068.CDS.2063 or g.240068.CDS.674) or (g.240068.CDS.2231 or g.240068.CDS.1306 or g.240068.CDS.4538 or g.240068.CDS.2941 or g.240068.CDS.1738 or g.240068.CDS.3085 or g.240068.CDS.4445).
- ATP [cytosol] + Glycylproline [extracellular space] + H2O [cytosol] -> ADP [cytosol] + Glycylproline [cytosol] + H+ [cytosol] + phosphate [cytosol]. Glycyl-L-proline transport via ABC system, encoded by (g.240068.CDS.455 or g.240068.CDS.2202 or g.240068.CDS.2501 or g.240068.CDS.643 or g.240068.CDS.1959) or g.240068.CDS.4070 or g.240068.CDS.2452 or (g.240068.CDS.2063 or g.240068.CDS.674 or g.240068.CDS.649 or g.240068.CDS.112 or g.240068.CDS.776 or g.240068.CDS.111 or g.240068.CDS.3628 or g.240068.CDS.1938 or g.240068.CDS.1166) or (g.240068.CDS.2231 or g.240068.CDS.1306 or g.240068.CDS.4538 or g.240068.CDS.4445 or g.240068.CDS.1738 or g.240068.CDS.2941 or g.240068.CDS.3085).
- ATP [cytosol] + Glycyl-L-tyrosine [extracellular space] + H2O [cytosol] -> ADP [cytosol] + Glycyl-L-tyrosine [cytosol] + H+ [cytosol] + phosphate [cytosol]. Glycyl-L-tyrosine transport via ABC system, encoded by (g.240068.CDS.1959 or g.240068.CDS.2202 or g.240068.CDS.643 or g.240068.CDS.2501 or g.240068.CDS.455) or g.240068.CDS.4070 or g.240068.CDS.2452 or (g.240068.CDS.3628 or g.240068.CDS.1938 or g.240068.CDS.1166 or g.240068.CDS.776 or g.240068.CDS.111 or g.240068.CDS.112 or g.240068.CDS.674 or g.240068.CDS.2063 or g.240068.CDS.649) or (g.240068.CDS.4538 or g.240068.CDS.1738 or g.240068.CDS.2941 or g.240068.CDS.3085 or g.240068.CDS.4445 or g.240068.CDS.2231 or g.240068.CDS.1306).
- Glycine [extracellular space] + H+ [extracellular space] <-> Glycine [cytosol] + H+ [cytosol]. Glycine Reversible Transport via Proton Symport, no gene assigned.
- Reduced glutathione [extracellular space] -> Reduced glutathione [cytosol]. glutathione transport, no gene assigned.
- Guanine [extracellular space] + H+ [extracellular space] -> Guanine [cytosol] + H+ [cytosol]. guanine transport in via proton symport, no gene assigned.
- H2O [extracellular space] <-> H2O [cytosol]. H2O Transport via Diffusion, encoded by unknown gene.
- Hydrogen sulfide [extracellular space] <-> Hydrogen sulfide [cytosol]. h2s transport (diffusion), no gene assigned.
- H+ [extracellular space] + Hexadecanoate (n-C16:0) [extracellular space] -> H+ [cytosol] + Hexadecanoate (n-C16:0) [cytosol]. Hexadecanoate transport via proton symport, encoded by g.240068.CDS.711.
- ATP [cytosol] + H2O [cytosol] + Protoheme [extracellular space] -> ADP [cytosol] + H+ [cytosol] + Protoheme [cytosol] + phosphate [cytosol]. Heme transport via ABC system (EC 3.6.3.41), no gene assigned.
- ATP [cytosol] + H2O [cytosol] + hexanesulfonate [extracellular space] -> ADP [cytosol] + H+ [cytosol] + hexanesulfonate [cytosol] + phosphate [cytosol]. hexanesulfonate transport via ABC system, encoded by (g.240068.CDS.1643 or g.240068.CDS.2948 or g.240068.CDS.2888) and (g.240068.CDS.852 or g.240068.CDS.146 or g.240068.CDS.2171) and g.240068.CDS.2096.
- ATP [cytosol] + H2O [cytosol] + Hg2+ [cytosol] -> ADP [cytosol] + H+ [cytosol] + Hg2+ [extracellular space] + phosphate [cytosol]. Mercury (Hg+2) ABC transporter, encoded by g.240068.CDS.749 or g.240068.CDS.2818 or g.240068.CDS.637 or g.240068.CDS.1834.
- H+ [cytosol] + histamium [cytosol] -> H+ [extracellular space] + histamium [extracellular space]. Histamine transport out via proton symport, no gene assigned.
- ATP [cytosol] + H2O [cytosol] + L-histidine [extracellular space] -> ADP [cytosol] + H+ [cytosol] + L-histidine [cytosol] + phosphate [cytosol]. L-histidine transport via ABC system (EC 3.6.3.21), encoded by g.240068.CDS.199 or g.240068.CDS.1992.
- 3-(3-hydroxy-phenyl)propionate [extracellular space] + H+ [extracellular space] <-> 3-(3-hydroxy-phenyl)propionate [cytosol] + H+ [cytosol]. 3- (3-Hydroxyphenyl)Propionate Transport via Proton Symport, Reversible into Caco 2 Cells, no gene assigned.